Transport in Lactobacillus intestinalis DSM 6629
Subsystem of EMBL GEMs Lactobacillus intestinalis DSM 6629, a genome-scale metabolic model of Lactobacillus intestinalis DSM 6629. It holds 73 reactions and 63 genes.
The model file names no subsystems; reactions are grouped by the subsystem or pathway that their identifiers have in BiGG, VMH, KEGG or MetaCyc, so a group may be only a fragment of its pathway.

1. 2  hydroxymethyl phenol transport inout via proton symport (2HXMPt6)
   H+ [extracellular space] + 2 Hydroxymethyl phenol [extracellular space] <=> H+ [cytosol] + 2 Hydroxymethyl phenol [cytosol]

2. 4-hydroxy-L-threonine transport (4HTHRtex)
   4-Hydroxy-L-threonine [extracellular space] <=> 4-Hydroxy-L-threonine [periplasm]

3. 5 Methylthio D ribose transport inout via proton symport (5MTRt2)
   5-Methylthio-D-ribose [extracellular space] + H+ [extracellular space] <=> 5-Methylthio-D-ribose [cytosol] + H+ [cytosol]

4. L arabinitol transport via passive diffusion (ABTt_1)
   L Arabinitol [extracellular space] <=> L Arabinitol [cytosol]

5. 4 aminobenzoate extracellular to cytosol (ABZtex)
   4-Aminobenzoate [extracellular space] <=> 4-Aminobenzoate [cytosol]

6. Agmatine/putrescine antiporter (periplasm) (AGMPTRCtpp)
   Putrescine [cytosol] + Agmatine [periplasm] <=> Agmatine [cytosol] + Putrescine [periplasm]
   Genes: KBW87_RS01255 [WP_057809556_1]

7. L-arabinose transport via proton symport (ARBt2r)
   L-Arabinose [extracellular space] + H+ [extracellular space] <=> L-Arabinose [cytosol] + H+ [cytosol]
   Genes: KBW87_RS07955 [WP_057809073_1] or WP_057810436.1

8. Arbutin transport via PEPPyr PTS (ARBTpts)
   Phosphoenolpyruvate [cytosol] + Arbutin [extracellular space] => Arbutin 6-phosphate [cytosol] + Pyruvate [cytosol]
   Genes: KBW87_RS05835 [WP_003546482_1] and ptsP [WP_057810648_1] and KBW87_RS03020 [WP_083478855_1]

9. L asparagine reversible transport via proton symport (ASNt2r)
   L-Asparagine [extracellular space] + H+ [extracellular space] <=> L-Asparagine [cytosol] + H+ [cytosol]

10. Calcium efflux  via ABC system (CA2abc1), EC 3.6.3, 3.6.3.8
   ATP [cytosol] + Calcium [cytosol] + H2O [cytosol] => ADP [cytosol] + H+ [cytosol] + Phosphate [cytosol] + Calcium [extracellular space]
   Genes: KBW87_RS06140 [WP_057810159_1]

11. Cadmium transport out via ABC system (CD2abc1), EC 3.6.3.46
   ATP [cytosol] + Cadmium [cytosol] + H2O [cytosol] => ADP [cytosol] + H+ [cytosol] + Phosphate [cytosol] + Cadmium [extracellular space]
   Genes: KBW87_RS07770 [WP_057809009_1] or KBW87_RS02075 [WP_057809194_1]

12. Cadminum transport out via antiport (CD2t4)
   Cadmium [cytosol] + H+ [extracellular space] + Potassium [extracellular space] => H+ [cytosol] + Potassium [cytosol] + Cadmium [extracellular space]
   Genes: KBW87_RS01650 [WP_057809312_1]

13. Cobalt transport via ABC system (COabc)
   ATP [cytosol] + H2O [cytosol] + Co2+ [extracellular space] => ADP [cytosol] + Co2+ [cytosol] + H+ [cytosol] + Phosphate [cytosol]
   Genes: KBW87_RS01595 [WP_057809498_1] and KBW87_RS01590 [WP_057809499_1] and KBW87_RS01585 [WP_057809501_1]

14. D-alanine transport via proton symport (DALAt2r)
   D-Alanine [extracellular space] + H+ [extracellular space] <=> D-Alanine [cytosol] + H+ [cytosol]
   Genes: KBW87_RS07650 [WP_004040042_1] or WP_057808974.1

15. Dodecanoate transport via proton symport (DDCAt2pp)
   Dodecanoate (n-C12:0) [periplasm] + H+ [periplasm] => Dodecanoate (n-C12:0) [cytosol] + H+ [cytosol]

16. Dextrin transport in via proton symport (DEXTRINt2)
   H+ [extracellular space] + Dextrin [extracellular space] => H+ [cytosol] + Dextrin [cytosol]

17. Dihydroxyacetone transport via facilitated diffusion (DHAt)
   Dihydroxyacetone [extracellular space] <=> Dihydroxyacetone [cytosol]

18. Dipeptide transport via ABC system  cgly (DIPEPabc15)
   ATP [cytosol] + H2O [cytosol] + Cys-Gly [extracellular space] => ADP [cytosol] + Cys-Gly [cytosol] + H+ [cytosol] + Phosphate [cytosol]
   Genes: opp3b [WP_004045786_1] and KBW87_RS00930 [WP_051053490_1] and KBW87_RS00915 [WP_057810331_1] and KBW87_RS00935 [WP_057810335_1]

19. D-serine transport via proton symport (DSERt2)
   H+ [extracellular space] + D-Serine [extracellular space] <=> H+ [cytosol] + D-Serine [cytosol]
   Genes: KBW87_RS07650 [WP_004040042_1] or WP_057808974.1

20. Iron (II) transport via ABC system (FE2abc)
   ATP [cytosol] + H2O [cytosol] + Fe2+ [extracellular space] => ADP [cytosol] + Fe2+ [cytosol] + H+ [cytosol] + Phosphate [cytosol]
   Genes: ychF [WP_057808872_1] or era [WP_057811066_1]

21. Iron  III  dicitrate transport via ABC system (FEDCabc)
   ATP [cytosol] + H2O [cytosol] + 2 Citrate [extracellular space] + Fe3+ [extracellular space] => ADP [cytosol] + 2 Citrate [cytosol] + Fe3+ [cytosol] + H+ [cytosol] + Phosphate [cytosol]

22. Folate transport via proton simport (FOLt)
   H+ [extracellular space] + Folate [extracellular space] <=> H+ [cytosol] + Folate [cytosol]

23. D-fructose transport via PEP:Pyr PTS (FRUpts)
   Phosphoenolpyruvate [cytosol] + D-Fructose [extracellular space] => D-Fructose 1-phosphate [cytosol] + Pyruvate [cytosol]
   Genes: KBW87_RS07250 [WP_057808843_1] or (KBW87_RS05835 [WP_003546482_1] and KBW87_RS07250 [WP_057808843_1] and ptsP [WP_057810648_1])

24. D galactose transport in via proton symport (GALt2)
   D-Galactose [extracellular space] + H+ [extracellular space] => D-Galactose [cytosol] + H+ [cytosol]
   Genes: KBW87_RS07955 [WP_057809073_1]

25. Galactitol transport via PEP:Pyr PTS (GALTpts)
   Phosphoenolpyruvate [cytosol] + Galactitol [extracellular space] => Galactitol 1-phosphate [cytosol] + Pyruvate [cytosol]

26. D-glucosamine transport via PEP:Pyr PTS (GAMpts)
   Phosphoenolpyruvate [cytosol] + D-Glucosamine [extracellular space] => D-Glucosamine 6-phosphate [cytosol] + Pyruvate [cytosol]
   Genes: KBW87_RS05835 [WP_003546482_1] and ptsP [WP_057810648_1] and WP_057810966.1

27. D gluconate transport via proton symport (GLCNt2ir)
   H+ [extracellular space] + D Gluconate [extracellular space] => H+ [cytosol] + D Gluconate [cytosol]

28. D-gluconate transport via proton symport, reversible (GLCNt2r)
   D-Gluconate [extracellular space] + H+ [extracellular space] <=> D-Gluconate [cytosol] + H+ [cytosol]

29. D-glucose transport via PEP:Pyr PTS (GLCpts)
   Phosphoenolpyruvate [cytosol] + D-Glucose [extracellular space] => D-Glucose 6-phosphate [cytosol] + Pyruvate [cytosol]
   Genes: KBW87_RS05835 [WP_003546482_1] and ptsP [WP_057810648_1] and WP_057810966.1

30. L-glutamine transport via ABC system (GLNabc), EC 3.6.3.21
   ATP [cytosol] + H2O [cytosol] + L-Glutamine [extracellular space] => ADP [cytosol] + L-Glutamine [cytosol] + H+ [cytosol] + Phosphate [cytosol]
   Genes: (KBW87_RS05870 [WP_004045196_1] and KBW87_RS05880 [WP_057810636_1] and KBW87_RS05875 [WP_057810638_1] and KBW87_RS05865 [WP_057810640_1]) or (KBW87_RS08430 [WP_057808661_1] and KBW87_RS08435 [WP_057808664_1] and KBW87_RS08440 [WP_057808666_1] and KBW87_RS08445 [WP_057808668_1])

31. L-glutamate transport via ABC system (GLUabc), EC 3.6.3.21
   ATP [cytosol] + H2O [cytosol] + L-Glutamate [extracellular space] => ADP [cytosol] + L-Glutamate [cytosol] + H+ [cytosol] + Phosphate [cytosol]
   Genes: WP_057809370.1 and KBW87_RS00630 [WP_057809372_1]

32. Glycerol-3-phosphate : phosphate antiporter (GLYC3Pt6)
   Phosphate [cytosol] + Glycerol 3-phosphate [extracellular space] => Glycerol 3-phosphate [cytosol] + Phosphate [extracellular space]
   Genes: KBW87_RS00985 [WP_057810348_1]

33. Hexadecanoate transport via proton symport (HDCAt2pp)
   H+ [periplasm] + Hexadecanoate (n-C16:0) [periplasm] => H+ [cytosol] + Hexadecanoate (n-C16:0) [cytosol]
   Genes: KBW87_RS05300 [WP_004044894_1]

34. L histidine reversible transport via proton symport (HISt2r)
   H+ [extracellular space] + L-Histidine [extracellular space] <=> H+ [cytosol] + L-Histidine [cytosol]
   Genes: KBW87_RS08255 [WP_057810299_1]

35. Ydroxyphenylacetate transport in via proton symporter (HPACt2r)
   H+ [extracellular space] + 4-Hydroxyphenylacetate [extracellular space] <=> H+ [cytosol] + 4-Hydroxyphenylacetate [cytosol]

36. Hydroquinone transport inout via proton symport (HQNt6)
   H+ [extracellular space] + Hydroquinone [extracellular space] <=> H+ [cytosol] + Hydroquinone [cytosol]

37. L isoleucine reversible transport via proton symport (ILEt2r)
   H+ [extracellular space] + L-Isoleucine [extracellular space] <=> H+ [cytosol] + L-Isoleucine [cytosol]
   Genes: brnQ [WP_057811487_1]

38. Inositol transport in via proton symport (INSTt2)
   H+ [extracellular space] + Myo-Inositol [extracellular space] <=> H+ [cytosol] + Myo-Inositol [cytosol]

39. L leucine reversible transport via proton symport (LEUt2r)
   H+ [extracellular space] + L-Leucine [extracellular space] <=> H+ [cytosol] + L-Leucine [cytosol]
   Genes: brnQ [WP_057811487_1]

40. Maltose transport via ABC system (MALTabc), EC 3.6.3.19
   ATP [cytosol] + H2O [cytosol] + Maltose [extracellular space] => ADP [cytosol] + H+ [cytosol] + Maltose [cytosol] + Phosphate [cytosol]
   Genes: KBW87_RS07520 [WP_004040245_1] and KBW87_RS07525 [WP_057808935_1] and KBW87_RS07530 [WP_057808937_1]

41. MALTHPabc
   ATP [cytosol] + H2O [cytosol] + Maltoheptaose [extracellular space] => ADP [cytosol] + H+ [cytosol] + Maltoheptaose [cytosol] + Phosphate [cytosol]

42. L-methionine transport via ABC system (METabc)
   ATP [cytosol] + H2O [cytosol] + L-Methionine [extracellular space] => ADP [cytosol] + H+ [cytosol] + L-Methionine [cytosol] + Phosphate [cytosol]
   Genes: KBW87_RS03685 [WP_057810980_1] and KBW87_RS03695 [WP_057810982_1] and KBW87_RS06895 [WP_057811623_1]

43. Magnesium transport via ABC system (MG2abc), EC 3.6.3.2
   ATP [cytosol] + H2O [cytosol] + Magnesium [extracellular space] => ADP [cytosol] + H+ [cytosol] + Magnesium [cytosol] + Phosphate [cytosol]
   Genes: KBW87_RS03680 [WP_057810978_1] or KBW87_RS06715 [WP_057811690_1]

44. Manganese transport via ABC system (MNabc), EC 3.6.3.35
   ATP [cytosol] + H2O [cytosol] + Mn2+ [extracellular space] => ADP [cytosol] + H+ [cytosol] + Mn2+ [cytosol] + Phosphate [cytosol]
   Genes: KBW87_RS07165 [WP_057808814_1] and KBW87_RS07230 [WP_057808839_1]

45. Mannitol transport via PEP:Pyr PTS (MNLpts)
   Phosphoenolpyruvate [cytosol] + D-Mannitol [extracellular space] => D-Mannitol 1-phosphate [cytosol] + Pyruvate [cytosol]
   Genes: KBW87_RS05835 [WP_003546482_1] and ptsP [WP_057810648_1] and KBW87_RS05340 [WP_057810811_1]

46. Sodium proton antiporter (H:NA is 2) (NAt3_2)
   Sodium [cytosol] + 2 H+ [extracellular space] => 2 H+ [cytosol] + Sodium [extracellular space]
   Genes: KBW87_RS04270 [WP_057811209_1]

47. O-antigen unit (O5) translocase (OAO5t3pp)
   H+ [periplasm] + Undecaprenyl diphosphate galactose-rhamnose-mannose-abequose-acetyl [cytosol] => H+ [cytosol] + Undecaprenyl diphosphate galactose-rhamnose-mannose-abequose-acetyl [periplasm]

48. O-antigen unit (O5) translocase (OAO5t3ex)
   Undecaprenyl diphosphate galactose-rhamnose-mannose-abequose-acetyl [periplasm] => Undecaprenyl diphosphate galactose-rhamnose-mannose-abequose-acetyl [extracellular space]

49. Octadecanoate transport via proton symport (OCDCAt2pp)
   H+ [periplasm] + Octadecanoate (n-C18:0) [periplasm] => H+ [cytosol] + Octadecanoate (n-C18:0) [cytosol]

50. Octadecenoate transport via proton symport (OCDCEAt2pp)
   H+ [periplasm] + Octadecenoate (n-C18:1) [periplasm] => H+ [cytosol] + Octadecenoate (n-C18:1) [cytosol]

51. Oxalate transport in via proton symport (OXAt)
   H+ [extracellular space] + Oxalate [extracellular space] => H+ [cytosol] + Oxalate [cytosol]

52. Pdima translocase (PDIMAT)
   Phthiocerol dimycocerosate A (Mtb) [cytosol] => Phthiocerol dimycocerosate A (Mtb) [extracellular space]

53. L phenylalanine reversible transport via proton symport (PHEt2r)
   H+ [extracellular space] + L-Phenylalanine [extracellular space] <=> H+ [cytosol] + L-Phenylalanine [cytosol]

54. Phosphate transport via ABC system (PIabc), EC 3.6.3.27
   ATP [cytosol] + H2O [cytosol] + Phosphate [extracellular space] => ADP [cytosol] + H+ [cytosol] + 2 Phosphate [cytosol]
   Genes: pstB [WP_057809263_1] or (pstB [WP_057809263_1] and pstA [WP_057809265_1] and pstC [WP_057809267_1] and WP_083478838.1)

55. Raffinose transport in via proton symport (RAFFINt2)
   H+ [extracellular space] + Raffinose [extracellular space] => H+ [cytosol] + Raffinose [cytosol]

56. D-ribose transport via ABC system (RIBabc), EC 3.6.3.17
   ATP [cytosol] + H2O [cytosol] + D-Ribose [extracellular space] => ADP [cytosol] + H+ [cytosol] + Phosphate [cytosol] + D-Ribose [cytosol]
   Genes: rbsD [WP_057810026_1] and rbsU [WP_057810029_1]

57. Riboflavin transport in via proton symport (RIBFLVt2)
   H+ [extracellular space] + Riboflavin [extracellular space] => H+ [cytosol] + Riboflavin [cytosol]
   Genes: KBW87_RS04335 [WP_057811233_1]

58. Salicin transport via PEP:Pyr PTS (SALCpts)
   Phosphoenolpyruvate [cytosol] + Salicin [extracellular space] => Pyruvate [cytosol] + Salicin 6-phosphate [cytosol]
   Genes: WP_057810966.1 or (KBW87_RS05835 [WP_003546482_1] and ptsP [WP_057810648_1] and KBW87_RS03020 [WP_083478855_1])

59. L serine reversible transport via proton symport (SERt2r)
   H+ [extracellular space] + L-Serine [extracellular space] <=> H+ [cytosol] + L-Serine [cytosol]
   Genes: KBW87_RS07650 [WP_004040042_1] or WP_057808974.1

60. Spermidine transport via ABC system (SPMDabc), EC 3.6.3.31
   ATP [cytosol] + H2O [cytosol] + Spermidine [extracellular space] => ADP [cytosol] + H+ [cytosol] + Phosphate [cytosol] + Spermidine [cytosol]
   Genes: KBW87_RS05385 [WP_057810794_1] and KBW87_RS05380 [WP_057810796_1] and KBW87_RS05375 [WP_057810799_1] and KBW87_RS05370 [WP_057810801_1]

61. Sulfur diffusion (St)
   Sulfur [extracellular space] <=> Sulfur [cytosol]
   Genes: none (spontaneous)

62. Sucrose transport via PEP:Pyr PTS (SUCpts)
   Phosphoenolpyruvate [cytosol] + Sucrose [extracellular space] => Pyruvate [cytosol] + Sucrose 6-phosphate [cytosol]
   Genes: KBW87_RS02110 [WP_057809182_1]

63. Sulfoacetate transport via ABC system (SULAabc)
   ATP [cytosol] + H2O [cytosol] + Sulfoacetate [extracellular space] => ADP [cytosol] + H+ [cytosol] + Phosphate [cytosol] + Sulfoacetate [cytosol]

64. L threonine reversible transport via proton symport (THRt2r)
   H+ [extracellular space] + L-Threonine [extracellular space] <=> H+ [cytosol] + L-Threonine [cytosol]

65. L tryptophan reversible transport via proton symport (TRPt2r)
   H+ [extracellular space] + L-Tryptophan [extracellular space] <=> H+ [cytosol] + L-Tryptophan [cytosol]

66. Tetradecanoate transport via proton symport (TTDCAt2pp)
   H+ [periplasm] + Tetradecanoate (n-C14:0) [periplasm] => H+ [cytosol] + Tetradecanoate (n-C14:0) [cytosol]

67. L tyrosine reversible transport via proton symport (TYRt2r)
   H+ [extracellular space] + L-Tyrosine [extracellular space] <=> H+ [cytosol] + L-Tyrosine [cytosol]

68. Uracil transport in via proton symport (URAt2)
   H+ [extracellular space] + Uracil [extracellular space] => H+ [cytosol] + Uracil [cytosol]
   Genes: KBW87_RS05940 [WP_057810616_1]

69. L valine reversible transport via proton symport (VALt2r)
   H+ [extracellular space] + L-Valine [extracellular space] <=> H+ [cytosol] + L-Valine [cytosol]
   Genes: brnQ [WP_057811487_1]

70. Copper transport via ABC system (Cuabc), EC 3.6.3.4
   ATP [cytosol] + H2O [cytosol] + Cu2+ [extracellular space] => ADP [cytosol] + Cu2+ [cytosol] + H+ [cytosol] + Phosphate [cytosol]

71. Copper export via ATPase (Cut1), EC 3.6.3.4
   ATP [cytosol] + Cu2+ [cytosol] + H2O [cytosol] => ADP [cytosol] + H+ [cytosol] + Phosphate [cytosol] + Cu2+ [extracellular space]
   Genes: KBW87_RS07910 [WP_057809059_1]

72. Zinc transport out via antiport (ZN2t4)
   Zinc [cytosol] + H+ [extracellular space] + Potassium [extracellular space] => H+ [cytosol] + Potassium [cytosol] + Zinc [extracellular space]
   Genes: KBW87_RS01650 [WP_057809312_1]

73. Zinc transport via ABC system (ZNabc), EC 3.6.3.5
   ATP [cytosol] + H2O [cytosol] + Zinc [extracellular space] => ADP [cytosol] + H+ [cytosol] + Phosphate [cytosol] + Zinc [cytosol]
   Genes: KBW87_RS07165 [WP_057808814_1] and KBW87_RS07230 [WP_057808839_1]

Genes: KBW87_RS01255, KBW87_RS07955, WP_057810436.1, KBW87_RS05835, ptsP, KBW87_RS03020, KBW87_RS06140, KBW87_RS07770, KBW87_RS02075, KBW87_RS01650, KBW87_RS01595, KBW87_RS01590, KBW87_RS01585, KBW87_RS07910, KBW87_RS07650, WP_057808974.1, opp3b, KBW87_RS00930, KBW87_RS00915, KBW87_RS00935, ychF, era, KBW87_RS07250, WP_057810966.1, KBW87_RS05870, KBW87_RS05880, KBW87_RS05875, KBW87_RS05865, KBW87_RS08430, KBW87_RS08435, KBW87_RS08440, KBW87_RS08445, WP_057809370.1, KBW87_RS00630, KBW87_RS00985, KBW87_RS05300, KBW87_RS08255, brnQ, KBW87_RS07520, KBW87_RS07525, KBW87_RS07530, KBW87_RS03685, KBW87_RS03695, KBW87_RS06895, KBW87_RS03680, KBW87_RS06715, KBW87_RS07165, KBW87_RS07230, KBW87_RS05340, KBW87_RS04270, pstB, pstA, pstC, WP_083478838.1, rbsD, rbsU, KBW87_RS04335, KBW87_RS05385, KBW87_RS05380, KBW87_RS05375, KBW87_RS05370, KBW87_RS02110, KBW87_RS05940